Benzoate degradation - Halomonas sp. BDJS001
KEGG pathway habd00362
Organism: Halomonas sp. BDJS001 (Prokaryotes > Bacteria > other Gammaproteobacteria > Halomonas)
Projected from a reference pathway through KEGG orthologs, so not all of it need apply to this organism.
Class: Metabolism > Xenobiotics biodegradation and metabolism

Catechol ortho-cleavage, catechol => 3-oxoadipate (module M00568, complete in this genome):
1) Catechol => cis,cis-Muconate. Catechol + Oxygen <=> cis,cis-Muconate (R00817, EC 1.13.11.1). Catalysed by catechol 1,2-dioxygenase: catA (OM794_22000), catA (OM794_22030).
2) cis,cis-Muconate <=> (S)-5-Oxo-2,5-dihydrofuran-2-acetate (R06989, EC 5.5.1.1). Catalysed by muconate cycloisomerase: OM794_22040.
3) (S)-5-Oxo-2,5-dihydrofuran-2-acetate <=> 2-Oxo-2,3-dihydrofuran-5-acetate (R06990, EC 5.3.3.4). Catalysed by muconolactone D-isomerase: catC (OM794_22035).
4) 2-Oxo-2,3-dihydrofuran-5-acetate => 3-Oxoadipate. 2-Oxo-2,3-dihydrofuran-5-acetate + H2O <=> 3-Oxoadipate (R02991, EC 3.1.1.24). Catalysed by 3-oxoadipate enol-lactonase / 4-carboxymuconolactone decarboxylase: OM794_22420.

Further reactions:
- 4-Hydroxy-2-oxopentanoate => Acetaldehyde + Pyruvate. Acetaldehyde + Pyruvate <=> 4-Hydroxy-2-oxopentanoate (R00750, EC 4.1.3.39). Catalysed by 4-hydroxy 2-oxovalerate aldolase: dmpG (OM794_22370).
- Acetaldehyde <=> Acetyl-CoA. Acetaldehyde + CoA + NAD+ <=> Acetyl-CoA + NADH + H+ (R00228, EC 1.2.1.10). Catalysed by acetaldehyde dehydrogenase: OM794_22365.
- 2-Hydroxymuconate <=> gamma-Oxalocrotonate (R03966, EC 5.3.2.6). Catalysed by 4-oxalocrotonate tautomerase: OM794_05310, OM794_22125, OM794_22360.
- gamma-Oxalocrotonate => 2-Hydroxy-2,4-pentadienoate. gamma-Oxalocrotonate <=> 2-Hydroxy-2,4-pentadienoate + CO2 (R02602, EC 4.1.1.77). Catalysed by 2-oxo-3-hexenedioate decarboxylase: OM794_22355.
- 3-Oxoadipyl-CoA => Succinyl-CoA + Acetyl-CoA. Succinyl-CoA + Acetyl-CoA <=> CoA + 3-Oxoadipyl-CoA (R00829, EC 2.3.1.16, 2.3.1.174). Catalysed by acetyl-CoA acyltransferase: fadA (OM794_13495); 3-oxoadipyl-CoA thiolase: pcaF (OM794_22425).
- 3-Oxoadipate => Succinyl-CoA. 3-Oxoadipate + Acetyl-CoA <=> Acetoacetate + Succinyl-CoA (R13360, EC 2.3.1.318). Catalysed by 3-oxoadipate:acetyl-CoA acetyltransferase: OM794_22060.
- 3,4-Dihydroxybenzoate => 3-Carboxy-cis,cis-muconate. 3,4-Dihydroxybenzoate + Oxygen <=> 3-Carboxy-cis,cis-muconate (R01631, EC 1.13.11.3). Catalysed by protocatechuate 3,4-dioxygenase, alpha subunit: pcaG (OM794_22405); protocatechuate 3,4-dioxygenase, beta subunit: pcaH (OM794_22410).
- 3-Carboxy-cis,cis-muconate => 2-Carboxy-2,5-dihydro-5-oxofuran-2-acetate. 2-Carboxy-2,5-dihydro-5-oxofuran-2-acetate <=> 3-Carboxy-cis,cis-muconate (R03307, EC 5.5.1.2). Catalysed by 3-carboxy-cis,cis-muconate cycloisomerase: OM794_22440.
- 2-Carboxy-2,5-dihydro-5-oxofuran-2-acetate <=> 2-Oxo-2,3-dihydrofuran-5-acetate. 2-Carboxy-2,5-dihydro-5-oxofuran-2-acetate <=> 2-Oxo-2,3-dihydrofuran-5-acetate + CO2 (R03470, EC 4.1.1.44). Catalysed by 4-carboxymuconolactone decarboxylase: OM794_03925; 3-oxoadipate enol-lactonase / 4-carboxymuconolactone decarboxylase: OM794_22420.
- 4-Hydroxybenzoate <=> 3,4-Dihydroxybenzoate. 4-Hydroxybenzoate + Oxygen + NADPH + H+ <=> 3,4-Dihydroxybenzoate + NADP+ + H2O (R01298, EC 1.14.13.2). Catalysed by p-hydroxybenzoate 3-monooxygenase: pobA (OM794_22195).
- 4-Hydroxybenzoyl-CoA => 4-Hydroxybenzoate. 4-Hydroxybenzoyl-CoA + H2O <=> 4-Hydroxybenzoate + CoA (R01301, EC 3.1.2.23). Catalysed by 4-hydroxybenzoyl-CoA thioesterase: OM794_06975.
- Pimeloyl-CoA => 6-Carboxyhex-2-enoyl-CoA. Pimeloyl-CoA + NAD+ <=> 6-Carboxyhex-2-enoyl-CoA + NADH + H+ (R05311, EC 1.3.1.62). Catalysed by pimeloyl-CoA dehydrogenase large subunit: OM794_11460; pimeloyl-CoA dehydrogenase small subunit: OM794_11465.
- 3-Hydroxypimeloyl-CoA => 3-Oxopimeloyl-CoA. 3-Hydroxypimeloyl-CoA + NAD+ <=> 3-Oxopimeloyl-CoA + NADH + H+ (R05305, EC 1.1.1.35). Catalysed by 3-hydroxyacyl-CoA dehydrogenase / enoyl-CoA hydratase / 3-hydroxybutyryl-CoA epimerase / enoyl-CoA isomerase: fadB (OM794_13500); 3-hydroxyacyl-CoA dehydrogenase: OM794_11455.
- 3-Oxopimeloyl-CoA => Glutaryl-CoA. 3-Oxopimeloyl-CoA + CoA <=> Glutaryl-CoA + Acetyl-CoA (R05586, EC 2.3.1.16). Catalysed by acetyl-CoA acyltransferase: fadA.
- Glutaryl-CoA => Crotonoyl-CoA. Glutaryl-CoA + Electron-transferring flavoprotein <=> Crotonoyl-CoA + Reduced electron-transferring flavoprotein + CO2 (R02488, EC 1.3.8.6). Catalysed by glutaryl-CoA dehydrogenase: OM794_03615.
- Crotonoyl-CoA => (S)-3-Hydroxybutanoyl-CoA. (S)-3-Hydroxybutanoyl-CoA <=> Crotonoyl-CoA + H2O (R03026, EC 4.2.1.17). Catalysed by 3-hydroxyacyl-CoA dehydrogenase / enoyl-CoA hydratase / 3-hydroxybutyryl-CoA epimerase / enoyl-CoA isomerase: fadB.
- (S)-3-Hydroxybutanoyl-CoA => Acetoacetyl-CoA. (S)-3-Hydroxybutanoyl-CoA + NADP+ <=> Acetoacetyl-CoA + NADPH + H+ (R01976, EC 1.1.1.157). Catalysed by 3-hydroxybutyryl-CoA dehydrogenase: OM794_05740, OM794_11505, OM794_22090.
- Acetoacetyl-CoA => Acetyl-CoA. 2 Acetyl-CoA <=> CoA + Acetoacetyl-CoA (R00238, EC 2.3.1.16, 2.3.1.9). Catalysed by acetyl-CoA C-acetyltransferase: OM794_01960, bktB (OM794_13540), OM794_13640; acetyl-CoA acyltransferase: fadA.
- Glutaconyl-1-CoA => Crotonoyl-CoA. Glutaconyl-1-CoA <=> Crotonoyl-CoA + CO2 (R03028, EC 1.3.8.6, 7.2.4.5). Catalysed by carboxybiotin decarboxylase: OM794_03785.
- Benzoate => (1R,6S)-1,6-Dihydroxycyclohexa-2,4-diene-1-carboxylate. Benzoate + NADH + H+ + Oxygen <=> (1R,6S)-1,6-Dihydroxycyclohexa-2,4-diene-1-carboxylate + NAD+ (R05621, EC 1.14.12.10). Catalysed by benzoate/toluate 1,2-dioxygenase subunit alpha: OM794_22025; benzoate/toluate 1,2-dioxygenase subunit beta: benB (OM794_22020); benzoate/toluate 1,2-dioxygenase reductase component: benC (OM794_22015).
- (1R,6S)-1,6-Dihydroxycyclohexa-2,4-diene-1-carboxylate => Catechol. (1R,6S)-1,6-Dihydroxycyclohexa-2,4-diene-1-carboxylate + NAD+ <=> Catechol + NADH + CO2 + H+ (R00813, EC 1.3.1.25). Catalysed by dihydroxycyclohexadiene carboxylate dehydrogenase: benD (OM794_22010).
- Benzoate => (1R,6S)-1,6-Dihydroxycyclohexa-2,4-diene-1-carboxylate. Benzoate + NADPH + H+ + Oxygen <=> (1R,6S)-1,6-Dihydroxycyclohexa-2,4-diene-1-carboxylate + NADP+ (R05622, EC 1.14.12.10). Catalysed by benzoate/toluate 1,2-dioxygenase subunit alpha: OM794_22025; benzoate/toluate 1,2-dioxygenase subunit beta: benB; benzoate/toluate 1,2-dioxygenase reductase component: benC.
- cis-4-Hydroxycyclohexane-1-carboxylate => 4-Oxocyclohexanecarboxylate. cis-4-Hydroxycyclohexane-1-carboxylate + NAD+ <=> 4-Oxocyclohexanecarboxylate + NADH + H+ (R13283, EC 1.1.1.438). Catalysed by cis-4-hydroxycyclohexanecarboxylate dehydrogenase: OM794_22475.

Modules complete in this genome:
- Benzoate degradation, benzoate => catechol / methylbenzoate => methylcatechol (M00551)
- Catechol ortho-cleavage, catechol => 3-oxoadipate (M00568)
